One subsystem of Model Exported from COBRA Toolbox (emilpaulitz/PCM), a genome-scale metabolic model of Arabidopsis thaliana: 5 reactions and 6 genes.

1. rxn07456, EC 6.3.5.5
   2 Adenosine 5-triphosphate + Ammonia + Bicarbonate => 2 Adenosine 5-diphosphate + Orthophosphate + 2 H+, proton + Carbamoyl phosphate  (chloroplast)
   Genes: AXG93_1587s1090 or AXG93_3846s1130

2. 2-(Nomega-L-arginino)succinate arginine-lyase (fumarate-forming), EC 4.3.2.1
   N-(L-Arginino)succinate <=> L-Arginine + 2 H+, proton + Fumarate  (chloroplast)
   Genes: AXG93_1923s1120

3. L-arginine amidinohydrolase, EC 3.5.3.1
   H2O, water + L-Arginine <=> L-Ornithine + Urea  (chloroplast)
   Genes: ARGAH2
   Note: Imported from aragem model, gpr from Uniprot

4. Carbamoyl-phosphate:L-ornithine carbamoyltransferase, EC 2.1.3.3
   L-Ornithine + Carbamoyl phosphate <=> Orthophosphate + L-Citrulline  (chloroplast)
   Genes: AXG93_2852s1150

5. L-Citrulline:L-aspartate ligase (AMP-forming), EC 6.3.4.5
   Adenosine 5-triphosphate + Aspartate + L-Citrulline => Diphosphate, Pyrophosphate + Adenosine 5-monophosphate + N-(L-Arginino)succinate  (chloroplast)
   Genes: AXG93_2982s1080

Genes: AXG93_1923s1120, AXG93_2852s1150, AXG93_2982s1080, AXG93_1587s1090, AXG93_3846s1130, ARGAH2

Subsystem: MetaCyc:urea cycle